One subsystem of Path2Models BMID000000142691, a genome-scale metabolic model of Synechococcus sp. (strain ATCC 27167 / PCC 6312): 17 reactions and 15 genes.
The model assigns no subsystems; reactions are grouped by the KEGG pathway of their KEGG reaction, so a group may be only a fragment of its pathway. Arrows are two-way because the pipeline did not curate directions.

1. D-fructose-1,6-bisphosphate D-glyceraldehyde-3-phosphate-lyase (glycerone-phosphate-forming), EC 4.1.2.13
   D-fructofuranose 1,6-bisphosphate(4-) <-> D-glyceraldehyde 3-phosphate + glycerone phosphate  (intracellular)
   Genes: Syn6312_0605
   KEGG R01068, R01070

2. 2-dehydro-3-deoxy-D-gluconate-6-phosphate D-glyceraldehyde-3-phosphate-lyase, EC 4.1.2.-, 4.1.2.14
   pyruvate + D-glyceraldehyde 3-phosphate <-> 2-dehydro-3-deoxy-6-phosphonato-D-gluconate(3-)  (intracellular)
   Genes: Syn6312_2606
   KEGG R05605

3. Sedoheptulose-7-phosphate:D-glyceraldehyde-3-phosphate glycolaldehyde transferase, EC 2.2.1.1
   sedoheptulose 7-phosphate(2-) + D-glyceraldehyde 3-phosphate <-> D-xylulose 5-phosphate(2-) + D-ribose 5-phosphate  (intracellular)
   Genes: Syn6312_3007
   KEGG R01641

4. ATP:D-ribose-5-phosphate diphosphotransferase, EC 2.7.6.1
   H(+) + AMP + 5-phosphoribosyl diphosphate <-> ATP + D-ribose 5-phosphate  (intracellular)
   Genes: Syn6312_3082
   KEGG R01049

5. D-ribose-5-phosphate aldose-ketose-isomerase, EC 5.3.1.20, 5.3.1.6
   D-ribulose 5-phosphate(2-) <-> D-ribose 5-phosphate  (intracellular)
   Genes: Syn6312_3596
   KEGG R01056

6. D-Ribose 1,5-phosphomutase, EC 5.4.2.2, 5.4.2.7
   alpha-D-ribose 1-phosphate(2-) <-> D-ribose 5-phosphate  (intracellular)
   Genes: Syn6312_2236
   KEGG R01057

7. D-Ribulose-5-phosphate 3-epimerase, EC 5.1.3.1
   D-xylulose 5-phosphate(2-) <-> D-ribulose 5-phosphate(2-)  (intracellular)
   Genes: Syn6312_3580
   KEGG R01529

8. 6-phospho-D-gluconate:NADP+ 2-oxidoreductase (decarboxylating), EC 1.1.1.-, 1.1.1.44
   CO(2) + D-ribulose 5-phosphate(2-) + NADPH <-> 6-phosphonatooxy-D-gluconate + NADP(+)  (intracellular)
   Genes: Syn6312_1209
   KEGG R01528

9. 6-Phospho-D-glucono-1,5-lactone lactonohydrolase, EC 3.1.1.31
   H2O + 6-O-phosphono-D-glucono-1,5-lactone <-> H(+) + 6-phosphonatooxy-D-gluconate  (intracellular)
   Genes: Syn6312_2154
   KEGG R02035

10. D-glucose-6-phosphate:NADP+ 1-oxidoreductase, EC 1.1.1.49
   H(+) + 6-O-phosphono-D-glucono-1,5-lactone + NADPH <-> NADP(+) + beta-D-glucose 6-phosphate(2-)  (intracellular)
   Genes: Syn6312_2940
   KEGG R00835, R02736

11. alpha-D-Glucose 6-phosphate ketol-isomerase, EC 5.1.3.15, 5.3.1.9
   alpha-D-glucose 6-phosphate(2-) <-> beta-D-glucose 6-phosphate(2-)  (intracellular)
   Genes: Syn6312_0183
   KEGG R02739

12. D-Fructose 6-phosphate:D-glyceraldehyde-3-phosphate glycolaldehyde transferase, EC 2.2.1.1
   D-xylulose 5-phosphate(2-) + D-erythrose 4-phosphate(2-) <-> D-glyceraldehyde 3-phosphate + beta-D-fructofuranose 6-phosphate(2-)  (intracellular)
   Genes: Syn6312_3007
   KEGG R01067, R01830

13. sedoheptulose-7-phosphate:D-glyceraldehyde-3-phosphate glyceronetransferase, EC 2.2.1.2
   D-erythrose 4-phosphate(2-) + beta-D-fructofuranose 6-phosphate(2-) <-> sedoheptulose 7-phosphate(2-) + D-glyceraldehyde 3-phosphate  (intracellular)
   Genes: Syn6312_2111
   KEGG R01827, R08575

14. ATP:D-fructose-6-phosphate 1-phosphotransferase, EC 2.7.1.11
   H(+) + D-fructofuranose 1,6-bisphosphate(4-) + ADP <-> ATP + beta-D-fructofuranose 6-phosphate(2-)  (intracellular)
   Genes: Syn6312_0585 or Syn6312_0968 or Syn6312_2939
   KEGG R00756, R04779

15. D-Fructose-1,6-bisphosphate 1-phosphohydrolase, EC 3.1.3.11
   H2O + D-fructofuranose 1,6-bisphosphate(4-) <-> beta-D-fructofuranose 6-phosphate(2-) + phosphate  (intracellular)
   Genes: Syn6312_0968 or Syn6312_2939 or Syn6312_0585
   KEGG R00762, R04780

16. alpha-D-Glucose 6-phosphate ketol-isomerase, EC 5.3.1.9
   beta-D-fructofuranose 6-phosphate(2-) <-> alpha-D-glucose 6-phosphate(2-)  (intracellular)
   Genes: Syn6312_0183
   KEGG R02740

17. ADP:D-fructose-6-phosphate 1-phosphotransferase, EC 2.7.1.146
   H(+) + AMP + D-fructofuranose 1,6-bisphosphate(4-) <-> ADP + beta-D-fructofuranose 6-phosphate(2-)  (intracellular)
   Genes: Syn6312_0585 or Syn6312_0968 or Syn6312_2939
   KEGG R05805, R09084

Genes: Syn6312_0605, Syn6312_0585, Syn6312_0968, Syn6312_2939, Syn6312_0183, Syn6312_2606, Syn6312_3082, Syn6312_3007, Syn6312_3596, Syn6312_3580, Syn6312_1209, Syn6312_2154, Syn6312_2940, Syn6312_2111, Syn6312_2236

Subsystem: Pentose phosphate pathway